# Nucleotide metabolism - Mumia qirimensis
KEGG pathway mqr01232
Organism: Mumia qirimensis (Prokaryotes > Bacteria > Actinomycetota > Mumia)
Genes are placed on KEGG's reference pathway by orthology. The organism may not use every step.
Only part of this genome's gene assignments is listed here.
Class: Pathway map

Adenine ribonucleotide biosynthesis, IMP => ADP,ATP (module M00049, complete in this genome)
Step 1: IMP => N6-(1,2-Dicarboxyethyl)-AMP. Reaction R01135.
Step 2: N6-(1,2-Dicarboxyethyl)-AMP => AMP. N6-(1,2-Dicarboxyethyl)-AMP <=> Fumarate + AMP (R01083, EC 4.3.2.2). Catalysed by adenylosuccinate lyase: purB (AB3M34_02335).
Step 3: AMP <=> ADP. Reaction R00127 or R00333.
Step 4: ADP <=> ATP. ATP + NDP <=> ADP + Nucleoside triphosphate (R00331, EC 2.7.4.6). Catalysed by nucleoside-diphosphate kinase: ndk (AB3M34_07585).

Deoxyribonucleotide biosynthesis, ADP/GDP/CDP/UDP => dATP/dGTP/dCTP/dUTP (module M00053, partly present)
Step 1: ADP => dADP. Reaction R02017.
Step 2: dADP <=> dATP. ATP + dADP <=> ADP + dATP (R01137, EC 2.7.4.6). Catalysed by nucleoside-diphosphate kinase: ndk.
Step 3: New starting compound: GDP => dGDP. Reaction R02019.
Step 4: dGDP <=> dGTP. ATP + dGDP <=> ADP + dGTP (R01857, EC 2.7.4.6). Catalysed by nucleoside-diphosphate kinase: ndk.
Step 5: New starting compound: CDP => dCDP. Reaction R02024.
Step 6: dCDP <=> dCTP. ATP + dCDP <=> ADP + dCTP (R02326, EC 2.7.4.6). Catalysed by nucleoside-diphosphate kinase: ndk.
Step 7: New starting compound: UDP <=> dUDP. Reaction R02018.
Step 8: dUDP <=> dUTP. ATP + dUDP <=> ADP + dUTP (R02331, EC 2.7.4.6). Catalysed by nucleoside-diphosphate kinase: ndk.

Pyrimidine deoxyribonucleotide biosynthesis, UDP => dTTP (module M00938, partly present)
Step 1: UDP <=> dUDP. Reaction R02018.
Step 2: dUDP <=> dUTP. Reaction R02331 (ndk), as in step 8 of module M00053.
Step 3: dUTP => dUMP. dUTP + H2O <=> dUMP + Diphosphate (R02100, EC 3.6.1.23). Catalysed by dUTP diphosphatase: dut (AB3M34_12390).
Step 4: dUMP => dTMP. Reaction R02101 or R06613.
Step 5: dTMP => dTDP. ATP + dTMP <=> ADP + dTDP (R02094, EC 2.7.4.9). Catalysed by dTMP kinase: tmk (AB3M34_01760).
Step 6: dTDP <=> dTTP. ATP + dTDP <=> ADP + dTTP (R02093, EC 2.7.4.6). Catalysed by nucleoside-diphosphate kinase: ndk.

Pyrimidine ribonucleotide biosynthesis, UMP => UDP/UTP,CDP/CTP (module M00052, partly present)
Step 1: UMP <=> UDP. ATP + UMP <=> ADP + UDP (R00158, EC 2.7.4.22). Catalysed by uridylate kinase: pyrH (AB3M34_13960).
Step 2: UDP <=> UTP. ATP + UDP <=> ADP + UTP (R00156, EC 2.7.4.6). Catalysed by nucleoside-diphosphate kinase: ndk.
Step 3: UTP => CTP. Reaction R00571 or R00573.
Step 4: CTP <=> CDP. ATP + CDP <=> ADP + CTP (R00570, EC 2.7.4.6). Catalysed by nucleoside-diphosphate kinase: ndk.

Guanine ribonucleotide biosynthesis, IMP => GDP,GTP (module M00050, partly present)
Step 1: IMP => Xanthosine 5'-phosphate. Reaction R01130.
Step 2: Xanthosine 5'-phosphate => GMP. Reaction R01230 or R01231.
Step 3: GMP <=> GDP. ATP + GMP <=> ADP + GDP (R00332, EC 2.7.4.8). Catalysed by guanylate kinase: gmk (AB3M34_10270).
Step 4: GDP <=> GTP. ATP + GDP <=> ADP + GTP (R00330, EC 2.7.4.6). Catalysed by nucleoside-diphosphate kinase: ndk.

Guanine ribonucleotide degradation, GMP => Urate (module M00959, partly present)
Step 1: GMP => Guanosine. GMP + H2O <=> Guanosine + Orthophosphate (R01227, EC 3.1.3.5). Catalysed by 5'-nucleotidase: AB3M34_00265.
Step 2: Guanosine <=> Guanine. Guanosine + Orthophosphate <=> Guanine + alpha-D-Ribose 1-phosphate (R02147, EC 2.4.2.1). Catalysed by purine-nucleoside phosphorylase: AB3M34_00300.
Step 3: Guanine => Xanthine. Reaction R01676.
Step 4: Xanthine => Urate. Reaction R02103 or R02107.

Further reactions
IMP => Inosine. IMP + H2O <=> Inosine + Orthophosphate (R01126, EC 3.1.3.5). Catalysed by 5'-nucleotidase: AB3M34_00265.
AMP => Adenosine. AMP + H2O <=> Adenosine + Orthophosphate (R00183, EC 3.1.3.5). Catalysed by 5'-nucleotidase: AB3M34_00265.
Inosine <=> Hypoxanthine. Inosine + Orthophosphate <=> Hypoxanthine + alpha-D-Ribose 1-phosphate (R01863, EC 2.4.2.1). Catalysed by purine-nucleoside phosphorylase: AB3M34_00300.
Hypoxanthine => IMP. IMP + Diphosphate <=> Hypoxanthine + 5-Phospho-alpha-D-ribose 1-diphosphate (R01132, EC 2.4.2.8). Catalysed by hypoxanthine phosphoribosyltransferase: hpt (AB3M34_19745).
GMP => IMP. IMP + Ammonia + NADP+ <=> GMP + NADPH + H+ (R01134, EC 1.7.1.7). Catalysed by GMP reductase: AB3M34_01620.
dGMP => Deoxyguanosine. dGMP + H2O <=> Deoxyguanosine + Orthophosphate (R01968, EC 3.1.3.5). Catalysed by 5'-nucleotidase: AB3M34_00265.
Deoxyguanosine <=> Guanine. Deoxyguanosine + Orthophosphate <=> Guanine + 2-Deoxy-D-ribose 1-phosphate (R01969, EC 2.4.2.1). Catalysed by purine-nucleoside phosphorylase: AB3M34_00300.
Guanine => GMP. GMP + Diphosphate <=> Guanine + 5-Phospho-alpha-D-ribose 1-diphosphate (R01229, EC 2.4.2.8). Catalysed by hypoxanthine phosphoribosyltransferase: hpt.
dGMP <=> dGDP. ATP + dGMP <=> ADP + dGDP (R02090, EC 2.7.4.8). Catalysed by guanylate kinase: gmk.
Uracil => UMP. UMP + Diphosphate <=> Uracil + 5-Phospho-alpha-D-ribose 1-diphosphate (R00966, EC 2.4.2.9). Catalysed by uracil phosphoribosyltransferase: upp (AB3M34_01220); pyrimidine operon attenuation protein / uracil phosphoribosyltransferase: pyrR (AB3M34_10220).
UMP => Uridine. UMP + H2O <=> Uridine + Orthophosphate (R00963, EC 3.1.3.5). Catalysed by 5'-nucleotidase: AB3M34_00265.
CMP => Cytidine. CMP + H2O <=> Cytidine + Orthophosphate (R00511, EC 3.1.3.5). Catalysed by 5'-nucleotidase: AB3M34_00265.
CMP <=> CDP. ATP + CMP <=> ADP + CDP (R00512, EC 2.7.4.25). Catalysed by CMP/dCMP kinase: cmk (AB3M34_10640).
dUMP => dUDP. ATP + dUMP <=> ADP + dUDP (R02098, EC 2.7.4.9). Catalysed by dTMP kinase: tmk.
dUMP => Deoxyuridine. dUMP + H2O <=> Deoxyuridine + Orthophosphate (R02102, EC 3.1.3.5). Catalysed by 5'-nucleotidase: AB3M34_00265.
dCMP => Deoxycytidine. dCMP + H2O <=> Deoxycytidine + Orthophosphate (R01664, EC 3.1.3.5). Catalysed by 5'-nucleotidase: AB3M34_00265.
dCMP <=> dCDP. ATP + dCMP <=> ADP + dCDP (R01665, EC 2.7.4.25). Catalysed by CMP/dCMP kinase: cmk.
dCTP => dUTP. dCTP + H2O <=> dUTP + Ammonia (R02325, EC 3.5.4.13). Catalysed by dCTP deaminase: dcd (AB3M34_20445).
dTMP => Thymidine. dTMP + H2O <=> Thymidine + Orthophosphate (R01569, EC 3.1.3.5). Catalysed by 5'-nucleotidase: AB3M34_00265.
Adenosine <=> Adenine. Adenosine + Orthophosphate <=> Adenine + alpha-D-Ribose 1-phosphate (R01561, EC 2.4.2.1). Catalysed by purine-nucleoside phosphorylase: AB3M34_00300.
Xanthine => Xanthosine 5'-phosphate. Xanthosine 5'-phosphate + Diphosphate <=> Xanthine + 5-Phospho-alpha-D-ribose 1-diphosphate (R02142, EC 2.4.2.8). Catalysed by hypoxanthine phosphoribosyltransferase: hpt.
Xanthosine 5'-phosphate => Xanthosine. Xanthosine 5'-phosphate + H2O <=> Xanthosine + Orthophosphate (R02719, EC 3.1.3.5). Catalysed by 5'-nucleotidase: AB3M34_00265.
Xanthosine <=> Xanthine. Xanthosine + Orthophosphate <=> Xanthine + alpha-D-Ribose 1-phosphate (R02297, EC 2.4.2.1). Catalysed by purine-nucleoside phosphorylase: AB3M34_00300.
XTP => Xanthosine 5'-phosphate. XTP + H2O <=> Xanthosine 5'-phosphate + Diphosphate (R02720, EC 3.6.1.66). Catalysed by XTP/dITP diphosphohydrolase: rdgB (AB3M34_17025).
dIDP <=> dITP. ATP + dIDP <=> ADP + dITP (R03530, EC 2.7.4.6). Catalysed by nucleoside-diphosphate kinase: ndk.
dITP => 2'-Deoxyinosine 5'-phosphate. dITP + H2O <=> 2'-Deoxyinosine 5'-phosphate + Diphosphate (R03531, EC 3.6.1.66). Catalysed by XTP/dITP diphosphohydrolase: rdgB.
2'-Deoxyinosine 5'-phosphate => Deoxyinosine. 2'-Deoxyinosine 5'-phosphate + H2O <=> Deoxyinosine + Orthophosphate (R12958, EC 3.1.3.5). Catalysed by 5'-nucleotidase: AB3M34_00265.
Deoxyinosine <=> Hypoxanthine. Deoxyinosine + Orthophosphate <=> Hypoxanthine + 2-Deoxy-D-ribose 1-phosphate (R02748, EC 2.4.2.1). Catalysed by purine-nucleoside phosphorylase: AB3M34_00300.
IDP <=> ITP. ATP + IDP <=> ADP + ITP (R00722, EC 2.7.4.6). Catalysed by nucleoside-diphosphate kinase: ndk.
dAMP => Deoxyadenosine. dAMP + H2O <=> Deoxyadenosine + Orthophosphate (R02088, EC 3.1.3.5). Catalysed by 5'-nucleotidase: AB3M34_00265.
Deoxyadenosine <=> Adenine. Deoxyadenosine + Orthophosphate <=> Adenine + 2-Deoxy-D-ribose 1-phosphate (R02557, EC 2.4.2.1). Catalysed by purine-nucleoside phosphorylase: AB3M34_00300.

Modules complete in this genome
Adenine ribonucleotide biosynthesis, IMP => ADP,ATP (M00049)
